Galactose metabolism in Enterococcus faecium UAA1019
Subsystem of AGORA2 Enterococcus faecium UAA1019, a genome-scale metabolic model of Enterococcus faecium UAA1019, version 2.01. It holds 10 reactions and 11 genes.

- H2O + Lactose 6-phosphate <-> 6-Phospho-D-galactose + D-glucose in the cytosol. 6-phospho-beta-galactosidase (EC 3.2.1.85), no gene assigned.
- H2O + Lactose 6-phosphate <-> 6-Phospho-D-galactose + beta D-glucose in the cytosol. 6-phospho-beta-galactosidase (EC 3.2.1.85), encoded by U9Q_RS03855.
- 6-Phospho-D-galactose <-> D-Tagatose 6-phosphate in the cytosol. galactose-6-phosphate isomerase (EC 5.3.1.26), no gene assigned.
- H2O + Lactose -> D-Galactose + D-glucose in the cytosol. b-galactosidase (EC 3.2.1.23), encoded by U9Q_RS09145 or U9Q_RS09140.
- ATP + D-Galactose -> ADP + D-galactopyranose 1-phosphate + H+ in the cytosol. Galactokinase (EC 2.7.1.6), encoded by U9Q_RS13285.
- D-galactopyranose 1-phosphate + H+ + UTP <-> Diphosphate + UDP-D-galactose(2-) in the cytosol. Galactose-1-Phosphate Uridylyltransferase (EC 2.7.7.10, 2.7.7.64), encoded by U9Q_RS09620.
- UDPglucose <-> UDP-D-galactose(2-) in the cytosol. UDPglucose 4-Epimerase (EC 5.1.3.2), encoded by U9Q_RS09625 or U9Q_RS15285.
- D-galactopyranose 1-phosphate + UDPglucose <-> D-Glucose 1-phosphate + UDP-D-galactose(2-) in the cytosol. UDPglucose-Hexose-1-Phosphate Uridylyltransferase (EC 2.7.7.12), no gene assigned.
- D-Glucose 1-phosphate + H+ + UTP <-> Diphosphate + UDPglucose in the cytosol. UTP-Glucose-1-Phosphate Uridylyltransferase (EC 2.7.7.9), encoded by U9Q_RS11985 or U9Q_RS10890.
- D-Tagatose 1,6-biphosphate <-> Dihydroxyacetone phosphate + Glyceraldehyde 3-phosphate in the cytosol. Tagatose-bisphosphate aldolase (EC 4.1.2.40), encoded by U9Q_RS10570 or U9Q_RS10585.

Genes: U9Q_RS03855, U9Q_RS13285, U9Q_RS09620, U9Q_RS11985, U9Q_RS10890, U9Q_RS09145, U9Q_RS09140, U9Q_RS10570, U9Q_RS10585, U9Q_RS09625, U9Q_RS15285